Path2Models BMID000000141225: Sphingolipid metabolism
Organism: Streptococcus pyogenes serotype M3 (strain SSI-1)
2 reactions and 1 gene.
The model assigns no subsystems; reactions are grouped by the KEGG pathway of their KEGG reaction, so a group may be only a fragment of its pathway. Arrows are two-way because the pipeline did not curate directions.

1. UDP-galactose:beta-D-glucosyl-(1<->1)-ceramide beta-1,4-galactosyltransferase, EC 2.4.1.274, 2.4.1.275
   H(+) + UDP + lactosyl-N-acylsphingosine <-> beta-D-glucosyl-(1<->1)-ceramide + UDP-alpha-D-galactose  (intracellular)
   Genes: SPs0576

2. R06099, EC 3.2.1.23
   H2O + lactosyl-N-acylsphingosine <-> beta-D-glucosyl-(1<->1)-ceramide + D-galactopyranose  (intracellular)
   Genes: SPs0576